A KEGG organism pathway
Organism: Cellulosimicrobium sp. TH-20 (Prokaryotes > Bacteria > Actinomycetota > Cellulosimicrobium) (part 7 of 7)
Genes are placed on KEGG's reference pathway by orthology. The organism may not use every step.

[Further reactions]
  sn-Glycerol 3-phosphate <=> Glycerone phosphate. sn-Glycerol 3-phosphate + NAD+ <=> Glycerone phosphate + NADH + H+ (R00842, EC 1.1.1.94). Catalysed by glycerol-3-phosphate dehydrogenase (NAD(P)+): B8281_10205.
  sn-Glycerol 3-phosphate <=> Glycerone phosphate. sn-Glycerol 3-phosphate + NADP+ <=> Glycerone phosphate + NADPH + H+ (R00844, EC 1.1.1.94). Catalysed by glycerol-3-phosphate dehydrogenase (NAD(P)+): B8281_10205.
  sn-Glycerol 3-phosphate <=> Glycerol. ATP + Glycerol <=> ADP + sn-Glycerol 3-phosphate (R00847, EC 2.7.1.30). Catalysed by glycerol kinase: B8281_18410.
  sn-Glycerol 3-phosphate <=> Glycerone phosphate. sn-Glycerol 3-phosphate + FAD <=> Glycerone phosphate + FADH2 (R00848, EC 1.1.5.3). Catalysed by glycerol-3-phosphate dehydrogenase: B8281_18400.
  1,2-Diacyl-sn-glycerol <=> Phosphatidate. ATP + 1,2-Diacyl-sn-glycerol <=> ADP + Phosphatidate (R02240, EC 2.7.1.107). Catalysed by diacylglycerol kinase (ATP): B8281_01545, B8281_13100.
  N-Acetyl-D-glucosamine 6-phosphate <=> D-Glucosamine 6-phosphate. N-Acetyl-D-glucosamine 6-phosphate + H2O <=> D-Glucosamine 6-phosphate + Acetate (R02059, EC 3.5.1.25). Catalysed by N-acetylglucosamine-6-phosphate deacetylase: B8281_09310.
  N-Acetyl-D-glucosamine 6-phosphate <=> N-Acetyl-D-mannosamine 6-phosphate (R02087, EC 5.1.3.9). Catalysed by N-acylglucosamine-6-phosphate 2-epimerase: B8281_03205.
  N-Acetyl-D-glucosamine 6-phosphate <=> N-Acetylmuramic acid 6-phosphate. (R)-Lactate + N-Acetyl-D-glucosamine 6-phosphate <=> N-Acetylmuramic acid 6-phosphate + H2O (R08555, EC 4.2.1.126). Catalysed by N-acetylmuramic acid 6-phosphate etherase: B8281_09935.
  Globotriaosylceramide <=> Globoside. H2O + Globoside <=> N-Acetyl-D-galactosamine + Globotriaosylceramide (R05963, EC 3.2.1.52). Catalysed by hexosaminidase: B8281_07920.
  GM3 <=> GM2. GM2 + H2O <=> GM3 + N-Acetyl-D-galactosamine (R06004, EC 3.2.1.52). Catalysed by hexosaminidase: B8281_07920.
  CDP-diacylglycerol <=> Phosphatidylglycerophosphate. CDP-diacylglycerol + sn-Glycerol 3-phosphate <=> CMP + Phosphatidylglycerophosphate (R01801, EC 2.7.8.5). Catalysed by CDP-diacylglycerol---glycerol-3-phosphate 3-phosphatidyltransferase: B8281_14765.
  CDP-diacylglycerol + Phosphatidylglycerol <=> Cardiolipin. Phosphatidylglycerol + CDP-diacylglycerol <=> Cardiolipin + CMP (R02030, EC 2.7.8.41). Catalysed by cardiolipin synthase (CMP-forming): B8281_13255.
  Cardiolipin <=> Phosphatidylglycerol. 2 Phosphatidylglycerol <=> Cardiolipin + Glycerol (R07390, EC 2.7.8.-). Catalysed by cardiolipin synthase A/B: B8281_13205.
  D-Glucose 6-phosphate <=> D-Glucose. ATP + D-Glucose <=> ADP + D-Glucose 6-phosphate (R00299, EC 2.7.1.2). Catalysed by glucokinase: B8281_03210, B8281_11415, B8281_15765.
  D-Glucose 6-phosphate <=> D-Fructose 6-phosphate (R00771, EC 5.3.1.9). Catalysed by glucose-6-phosphate isomerase: B8281_06160.
  D-Glucose 6-phosphate <=> 1D-myo-Inositol 3-phosphate (R07324, EC 5.5.1.4). Catalysed by myo-inositol-1-phosphate synthase: B8281_03945, B8281_07000.
  Lactosylceramide sulfate <=> Gangliotriaosylceramide-II3 sulfate. Gangliotriaosylceramide-II3 sulfate + H2O <=> Lactosylceramide sulfate + N-Acetyl-D-galactosamine (R12963, EC 3.2.1.52). Catalysed by hexosaminidase: B8281_07920.
  Cys-Gly <=> Glycine + L-Cysteine. Cys-Gly + H2O <=> L-Cysteine + Glycine (R00899, EC 3.4.11.1, 3.4.11.2). Catalysed by leucyl aminopeptidase: B8281_11250, B8281_16300; aminopeptidase N: B8281_15370.
  R-S-Cysteinylglycine <=> S-Substituted L-cysteine. R-S-Cysteinylglycine + H2O <=> S-Substituted L-cysteine + Glycine (R04951, EC 3.4.11.1, 3.4.11.2). Catalysed by leucyl aminopeptidase: B8281_11250, B8281_16300; aminopeptidase N: B8281_15370.
  Glutathione disulfide <=> Glutathione. Hydrogen peroxide + 2 Glutathione <=> Glutathione disulfide + 2 H2O (R00274, EC 1.11.1.9). Catalysed by glutathione peroxidase: B8281_04350.
  4-Hydroxy-2-oxoglutarate <=> Glyoxylate. 4-Hydroxy-2-oxoglutarate <=> Pyruvate + Glyoxylate (R00470, EC 4.1.3.42). Catalysed by 2-dehydro-3-deoxyphosphogluconate aldolase / (4S)-4-hydroxy-2-oxoglutarate aldolase: B8281_16720.
  L-Asparagine <=> L-Aspartate. L-Asparagine + H2O <=> L-Aspartate + Ammonia (R00485, EC 3.5.1.1). Catalysed by L-asparaginase: B8281_05340.
  ITP <=> IMP. ITP + H2O <=> IMP + Diphosphate (R00720, EC 3.6.1.66). Catalysed by XTP/dITP diphosphohydrolase: B8281_15715.
  ITP <=> IDP. ATP + IDP <=> ADP + ITP (R00722, EC 2.7.4.6). Catalysed by nucleoside-diphosphate kinase: B8281_15115.
  Ethanol <=> Acetaldehyde. Ethanol + NAD+ <=> Acetaldehyde + NADH + H+ (R00754, EC 1.1.1.1). Catalysed by acetaldehyde dehydrogenase / alcohol dehydrogenase: B8281_09525; alcohol dehydrogenase, propanol-preferring: B8281_14395.
  D-Sorbitol <=> D-Fructose. D-Sorbitol + NAD+ <=> D-Fructose + NADH + H+ (R00875, EC 1.1.1.14). Catalysed by L-iditol 2-dehydrogenase: B8281_05580.
  Dolichyl phosphate D-mannose <=> GDP-mannose + Dolichyl phosphate. GDP-mannose + Dolichyl phosphate <=> GDP + Dolichyl phosphate D-mannose (R01009, EC 2.4.1.83). Catalysed by dolichol-phosphate mannosyltransferase: B8281_13120.
  D-Ribose <=> D-Ribose 5-phosphate. ATP + D-Ribose <=> ADP + D-Ribose 5-phosphate (R01051, EC 2.7.1.15). Catalysed by ribokinase: B8281_05310, B8281_11845.
  Butanal <=> Butanoyl-CoA. Butanal + CoA + NAD+ <=> Butanoyl-CoA + NADH + H+ (R01172, EC 1.2.1.10). Catalysed by acetaldehyde dehydrogenase / alcohol dehydrogenase: B8281_09525.
  O-Acetyl-L-homoserine <=> L-Homocysteine. O-Acetyl-L-homoserine + Hydrogen sulfide <=> L-Homocysteine + Acetate (R01287, EC 2.5.1.49). Catalysed by O-acetylhomoserine (thiol)-lyase: B8281_07185.
  1,4-beta-D-Xylan <=> D-Xylose. D-Xylose + 1,4-beta-D-Xylan <=> 1,4-beta-D-Xylan + H2O (R01433, EC 3.2.1.37). Catalysed by xylan 1,4-beta-xylosidase: B8281_06280.
  D-Xylose <=> D-Xylulose (R01432, EC 5.3.1.5). Catalysed by xylose isomerase: B8281_18855.
  D-Xylose <=> Xylitol. Xylitol + Oxygen <=> D-Xylose + Hydrogen peroxide (R07152, EC 1.1.3.41). Catalysed by alditol oxidase: B8281_05070.
  Deoxycytidine <=> dCMP. dCMP + H2O <=> Deoxycytidine + Orthophosphate (R01664, EC 3.1.3.5). Catalysed by 5'-nucleotidase: B8281_00680, B8281_10370; 5'-nucleotidase: B8281_01145; 5'/3'-nucleotidase: B8281_00535.
  Pyridoxal <=> Pyridoxamine. Pyridoxamine + H2O + Oxygen <=> Pyridoxal + Ammonia + Hydrogen peroxide (R01710, EC 1.4.3.5). Catalysed by pyridoxamine 5'-phosphate oxidase: B8281_10510.
  Pyridoxal <=> Pyridoxine. Pyridoxine + Oxygen <=> Pyridoxal + Hydrogen peroxide (R01711, EC 1.4.3.5). Catalysed by pyridoxamine 5'-phosphate oxidase: B8281_10510.
  (R)-S-Lactoylglutathione <=> (R)-Lactate. (R)-S-Lactoylglutathione + H2O <=> Glutathione + (R)-Lactate (R01736, EC 3.1.2.6). Catalysed by hydroxyacylglutathione hydrolase: B8281_13560.
  O-Acetyl-L-homoserine <=> L-Homoserine. Acetyl-CoA + L-Homoserine <=> CoA + O-Acetyl-L-homoserine (R01776, EC 2.3.1.31). Catalysed by homoserine O-acetyltransferase/O-succinyltransferase: B8281_07180.
  O-Acetyl-L-homoserine <=> L-Homocysteine. O-Acetyl-L-homoserine + Thiosulfate + Thioredoxin + H+ <=> L-Homocysteine + Sulfite + Thioredoxin disulfide + Acetate (R02026). Catalysed by cystathionine gamma-synthase: B8281_08480, B8281_10230; O-acetylhomoserine (thiol)-lyase: B8281_07185.
  N-Methylhistamine <=> Methylimidazole acetaldehyde. N-Methylhistamine + H2O + Oxygen <=> Methylimidazole acetaldehyde + Ammonia + Hydrogen peroxide (R04674, EC 1.4.3.4). Catalysed by monoamine oxidase: B8281_17400.
  Mannitol <=> D-Mannitol 1-phosphate. D-Mannitol 1-phosphate + H2O <=> Mannitol + Orthophosphate (R02167, EC 3.1.3.22). Catalysed by mannitol-1-/sugar-/sorbitol-6-phosphatase: B8281_00140, B8281_03395.
  (S)-Lactaldehyde <=> Methylglyoxal. (S)-Lactaldehyde + NAD+ <=> Methylglyoxal + NADH + H+ (R10715, EC 1.1.1.6). Catalysed by glycerol dehydrogenase: B8281_00190.
  Nicotinamide-beta-riboside <=> Nicotinamide. Nicotinamide-beta-riboside + Orthophosphate <=> Nicotinamide + alpha-D-Ribose 1-phosphate (R02294, EC 2.4.2.1). Catalysed by purine-nucleoside phosphorylase: B8281_16160.
  Nicotinamide-beta-riboside <=> Nicotinamide D-ribonucleotide. Nicotinamide D-ribonucleotide + H2O <=> Nicotinamide-beta-riboside + Orthophosphate (R02323, EC 3.1.3.5). Catalysed by 5'-nucleotidase: B8281_00680, B8281_10370; 5'-nucleotidase: B8281_01145; 5'/3'-nucleotidase: B8281_00535.
  Nicotinamide D-ribonucleotide <=> NAD+. NAD+ + H2O <=> AMP + Nicotinamide D-ribonucleotide (R00103, EC 3.6.1.22). Catalysed by NAD+ diphosphatase: B8281_16925.
  Nicotinamide D-ribonucleotide <=> NAD+. ATP + Nicotinamide D-ribonucleotide <=> Diphosphate + NAD+ (R00137, EC 2.7.7.18). Catalysed by nicotinate-nucleotide adenylyltransferase: B8281_10415.
  Nicotinamide D-ribonucleotide <=> Nicotinate D-ribonucleotide. Nicotinamide D-ribonucleotide + H2O <=> Nicotinate D-ribonucleotide + Ammonia (R02322, EC 3.5.1.42). Catalysed by nicotinamide-nucleotide amidase: B8281_14760.
  Deoxycytidine <=> Deoxyuridine. Deoxycytidine + H2O <=> Deoxyuridine + Ammonia (R02485, EC 3.5.4.5). Catalysed by cytidine deaminase: B8281_16205.
  Deoxyuridine <=> dUMP. ATP + Deoxyuridine <=> ADP + dUMP (R02099, EC 2.7.1.21). Catalysed by thymidine kinase: B8281_10375, B8281_13990.
  Deoxyuridine <=> dUMP. dUMP + H2O <=> Deoxyuridine + Orthophosphate (R02102, EC 3.1.3.5). Catalysed by 5'-nucleotidase: B8281_00680, B8281_10370; 5'-nucleotidase: B8281_01145; 5'/3'-nucleotidase: B8281_00535.
  Deoxyuridine <=> Uracil. Deoxyuridine + Orthophosphate <=> Uracil + 2-Deoxy-D-ribose 1-phosphate (R02484, EC 2.4.2.4, 2.4.2.1). Catalysed by thymidine phosphorylase: B8281_16200; purine-nucleoside phosphorylase: B8281_16160.
  beta-D-Fructose 6-phosphate <=> alpha-D-Glucose 6-phosphate. alpha-D-Glucose 6-phosphate <=> beta-D-Fructose 6-phosphate (R02740, EC 5.3.1.9). Catalysed by glucose-6-phosphate isomerase: B8281_06160.
  2-Deoxy-D-ribose 5-phosphate <=> D-Glyceraldehyde 3-phosphate. 2-Deoxy-D-ribose 5-phosphate <=> D-Glyceraldehyde 3-phosphate + Acetaldehyde (R01066, EC 4.1.2.4). Catalysed by deoxyribose-phosphate aldolase: B8281_16170.
  2-Deoxy-D-ribose 5-phosphate <=> Deoxyribose. 2-Deoxy-D-ribose 5-phosphate + ADP <=> Deoxyribose + ATP (R02750, EC 2.7.1.15). Catalysed by ribokinase: B8281_05310, B8281_11845.
  3-Oxoacyl-[acyl-carrier protein] <=> (3R)-3-Hydroxyacyl-[acyl-carrier protein]. (3R)-3-Hydroxyacyl-[acyl-carrier protein] + NADP+ <=> 3-Oxoacyl-[acyl-carrier protein] + NADPH + H+ (R02767, EC 1.1.1.100). Catalysed by 3-oxoacyl-[acyl-carrier protein] reductase: B8281_00945, B8281_18730, B8281_18765.
  UDP-N-acetylmuramoyl-L-alanine <=> UDP-N-acetylmuramoyl-L-alanyl-D-glutamate. ATP + UDP-N-acetylmuramoyl-L-alanine + D-Glutamate <=> ADP + Orthophosphate + UDP-N-acetylmuramoyl-L-alanyl-D-glutamate (R02783, EC 6.3.2.9). Catalysed by UDP-N-acetylmuramoylalanine--D-glutamate ligase: B8281_14495.
  UDP-N-acetylmuramoyl-L-alanyl-gamma-D-glutamyl-L-lysine <=> UDPMurNAc(oyl-L-Ala-D-gamma-Glu-L-Lys-D-Ala-D-Ala). ATP + UDP-N-acetylmuramoyl-L-alanyl-gamma-D-glutamyl-L-lysine + D-Alanyl-D-alanine <=> ADP + Orthophosphate + UDPMurNAc(oyl-L-Ala-D-gamma-Glu-L-Lys-D-Ala-D-Ala) (R04573, EC 6.3.2.10). Catalysed by UDP-N-acetylmuramoyl-tripeptide--D-alanyl-D-alanine ligase: B8281_14505.
  UDPMurNAc(oyl-L-Ala-D-gamma-Glu-L-Lys-D-Ala-D-Ala) <=> MurAc(oyl-L-Ala-D-gamma-Glu-L-Lys-D-Ala-D-Ala)-diphospho-undecaprenol. UDPMurNAc(oyl-L-Ala-D-gamma-Glu-L-Lys-D-Ala-D-Ala) + di-trans,poly-cis-Undecaprenyl phosphate <=> UMP + MurAc(oyl-L-Ala-D-gamma-Glu-L-Lys-D-Ala-D-Ala)-diphospho-undecaprenol (R05629, EC 2.7.8.13). Catalysed by phospho-N-acetylmuramoyl-pentapeptide-transferase: B8281_14500.
  MurAc(oyl-L-Ala-D-gamma-Glu-L-Lys-D-Ala-D-Ala)-diphospho-undecaprenol <=> Undecaprenyl-diphospho-N-acetylmuramoyl-(N-acetylglucosamine)-L-alanyl-gamma-D-glutamyl-L-lysyl-D-alanyl-D-alanine. MurAc(oyl-L-Ala-D-gamma-Glu-L-Lys-D-Ala-D-Ala)-diphospho-undecaprenol + UDP-N-acetyl-alpha-D-glucosamine <=> Undecaprenyl-diphospho-N-acetylmuramoyl-(N-acetylglucosamine)-L-alanyl-gamma-D-glutamyl-L-lysyl-D-alanyl-D-alanine + UDP (R05662, EC 2.4.1.227). Catalysed by UDP-N-acetylglucosamine--N-acetylmuramyl-(pentapeptide) pyrophosphoryl-undecaprenol N-acetylglucosamine transferase: B8281_14485.
  XTP <=> Xanthosine 5'-phosphate. XTP + H2O <=> Xanthosine 5'-phosphate + Diphosphate (R02720, EC 3.6.1.66). Catalysed by XTP/dITP diphosphohydrolase: B8281_15715.
  5-Hydroxyindoleacetaldehyde <=> Serotonin. Serotonin + H2O + Oxygen <=> 5-Hydroxyindoleacetaldehyde + Ammonia + Hydrogen peroxide (R02908, EC 1.4.3.4). Catalysed by monoamine oxidase: B8281_17400.
  Pantetheine <=> Pantetheine 4'-phosphate. ATP + Pantetheine <=> ADP + Pantetheine 4'-phosphate (R02971, EC 2.7.1.33). Catalysed by type I pantothenate kinase: B8281_17505.
  3-Mercaptolactate <=> Mercaptopyruvate. 3-Mercaptolactate + NAD+ <=> Mercaptopyruvate + NADH + H+ (R03104, EC 1.1.1.27). Catalysed by L-lactate dehydrogenase: B8281_03300, B8281_14635.
  UDP-N-acetylmuramoyl-L-alanine <=> UDP-N-acetylmuramate. ATP + UDP-N-acetylmuramate + L-Alanine <=> ADP + Orthophosphate + UDP-N-acetylmuramoyl-L-alanine (R03193, EC 6.3.2.8). Catalysed by UDP-N-acetylmuramate--alanine ligase: B8281_14480.
  O-Acetyl-L-homoserine <=> L-Cystathionine. O-Acetyl-L-homoserine + L-Cysteine <=> L-Cystathionine + Acetate (R03217, EC 2.5.1.48). Catalysed by cystathionine gamma-synthase: B8281_08480, B8281_10230.
  2-Carboxy-2,5-dihydro-5-oxofuran-2-acetate <=> 2-Oxo-2,3-dihydrofuran-5-acetate. 2-Carboxy-2,5-dihydro-5-oxofuran-2-acetate <=> 2-Oxo-2,3-dihydrofuran-5-acetate + CO2 (R03470, EC 4.1.1.44). Catalysed by 4-carboxymuconolactone decarboxylase: B8281_09960.
  3'-AMP <=> Adenosine. 3'-AMP + H2O <=> Adenosine + Orthophosphate (R01562, EC 3.1.3.6). Catalysed by 5'/3'-nucleotidase: B8281_00535.
  3'-UMP <=> Uridine. 3'-UMP + H2O <=> Uridine + Orthophosphate (R01877, EC 3.1.3.6). Catalysed by 5'/3'-nucleotidase: B8281_00535.
  Carbamate <=> Carbamoyl phosphate. ATP + Carbamate <=> ADP + Carbamoyl phosphate (R01395, EC 6.3.5.5). Catalysed by carbamoyl-phosphate synthase large subunit: carB; carbamoyl-phosphate synthase small subunit: B8281_13385.
  D-Allose 6-phosphate <=> D-Allulose 6-phosphate (R09030, EC 5.3.1.6). Catalysed by ribose 5-phosphate isomerase B: B8281_15345.
  L-Selenocysteine <=> L-Alanine + Hydrogen selenide. L-Selenocysteine + Reduced acceptor <=> Hydrogen selenide + L-Alanine + Acceptor (R03599, EC 4.4.1.16). Catalysed by cysteine desulfurase / selenocysteine lyase: B8281_14075.
  Aminoacetone <=> Methylglyoxal. Aminoacetone + H2O + Oxygen <=> Methylglyoxal + Ammonia + Hydrogen peroxide (R02529, EC 1.4.3.4). Catalysed by monoamine oxidase: B8281_17400.
  Phylloquinone <=> Phylloquinol. Phylloquinone + NADH + H+ <=> Phylloquinol + NAD+ (R03816, EC 1.6.5.2). Catalysed by NAD(P)H dehydrogenase (quinone): B8281_03640, B8281_16735.
  Glutaminyl-tRNA <=> L-Glutamyl-tRNA(Gln). Glutaminyl-tRNA + L-Glutamate + Orthophosphate + ADP <=> L-Glutamyl-tRNA(Gln) + L-Glutamine + ATP + H2O (R03905, EC 6.3.5.7). Catalysed by aspartyl-tRNA(Asn)/glutamyl-tRNA(Gln) amidotransferase subunit A: B8281_09695; aspartyl-tRNA(Asn)/glutamyl-tRNA(Gln) amidotransferase subunit B: B8281_09700; aspartyl-tRNA(Asn)/glutamyl-tRNA(Gln) amidotransferase subunit C: B8281_09690.
  3'-CMP <=> Cytidine. 3'-CMP + H2O <=> Cytidine + Orthophosphate (R02370, EC 3.1.3.6). Catalysed by 5'/3'-nucleotidase: B8281_00535.
  Globoside <=> alpha-D-Galactosyl-(1->4)-beta-D-galactosyl-(1->4)-beta-D-glucosyl-(1<->1)-ceramide. alpha-D-Galactosyl-(1->4)-beta-D-galactosyl-(1->4)-beta-D-glucosyl-(1<->1)-ceramide + N-Acetyl-D-galactosamine <=> Globoside + H2O (R04184, EC 3.2.1.52). Catalysed by hexosaminidase: B8281_07920.
  2-Methylbut-2-enoyl-CoA <=> (S)-2-Methylbutanoyl-CoA. (S)-2-Methylbutanoyl-CoA + Acceptor <=> 2-Methylbut-2-enoyl-CoA + Reduced acceptor (R03172, EC 1.3.8.5, 1.3.8.7). Catalysed by acyl-CoA dehydrogenase: B8281_03410; short-chain 2-methylacyl-CoA dehydrogenase: B8281_02365.
  N-Acetyl-D-galactosaminyl-(N-acetylneuraminyl)-D-galactosyl-D-glucosylceramide <=> GM3. N-Acetyl-D-galactosaminyl-(N-acetylneuraminyl)-D-galactosyl-D-glucosylceramide + H2O <=> GM3 + N-Acetyl-D-galactosamine (R04586, EC 3.2.1.52). Catalysed by hexosaminidase: B8281_07920.
  GM3 <=> Lactosylceramide. Lactosylceramide + N-Acetylneuraminate <=> GM3 + H2O (R03491, EC 3.2.1.18). Catalysed by sialidase-1: B8281_03265.
  Phenylpropanoate <=> cis-3-(Carboxy-ethyl)-3,5-cyclo-hexadiene-1,2-diol. Phenylpropanoate + Oxygen + NADH + H+ <=> cis-3-(Carboxy-ethyl)-3,5-cyclo-hexadiene-1,2-diol + NAD+ (R06782, EC 1.14.12.19). Catalysed by 3-phenylpropionate/trans-cinnamate dioxygenase ferredoxin reductase component: B8281_01910, B8281_06840, B8281_17135; 3-phenylpropionate/trans-cinnamate dioxygenase ferredoxin component: B8281_14085.
  5-Hydroxykynurenamine <=> 4,6-Dihydroxyquinoline. 5-Hydroxykynurenamine + H2O + Oxygen <=> 4,6-Dihydroxyquinoline + Ammonia + Hydrogen peroxide + H2O (R04908, EC 1.4.3.4). Catalysed by monoamine oxidase: B8281_17400.
  L-Selenocysteine <=> L-Selenocystathionine. O-Phosphorylhomoserine + L-Selenocysteine <=> L-Selenocystathionine + Orthophosphate (R04944, EC 2.5.1.48). Catalysed by cystathionine gamma-synthase: B8281_08480, B8281_10230.
  L-Selenocystathionine <=> Selenohomocysteine. L-Selenocystathionine + H2O <=> Selenohomocysteine + Ammonia + Pyruvate (R04941, EC 4.4.1.13). Catalysed by cysteine-S-conjugate beta-lyase: B8281_02695.
  Selenohomocysteine <=> L-Selenomethionine. Selenohomocysteine + 5-Methyltetrahydropteroyltri-L-glutamate <=> L-Selenomethionine + Tetrahydropteroyltri-L-glutamate (R09365, EC 2.1.1.13, 2.1.1.14). Catalysed by 5-methyltetrahydrofolate--homocysteine methyltransferase: B8281_11530; 5-methyltetrahydropteroyltriglutamate--homocysteine methyltransferase: B8281_04480.
  L-Selenomethionine <=> Selenomethionyl-tRNA(Met). ATP + L-Selenomethionine + tRNA(Met) <=> AMP + Diphosphate + Selenomethionyl-tRNA(Met) (R04773, EC 6.1.1.10). Catalysed by methionyl-tRNA synthetase: B8281_07970.
  L-Selenocysteine <=> L-Selenocystathionine. O-Succinyl-L-homoserine + L-Selenocysteine <=> L-Selenocystathionine + Succinate (R04946, EC 2.5.1.48). Catalysed by cystathionine gamma-synthase: B8281_08480, B8281_10230.
  GA2 <=> Lactosylceramide. GA2 + H2O <=> Lactosylceramide + N-Acetyl-D-galactosamine (R03492, EC 3.2.1.52). Catalysed by hexosaminidase: B8281_07920.
  Guanosine 3'-phosphate <=> Guanosine. Guanosine 3'-phosphate + H2O <=> Guanosine + Orthophosphate (R02148, EC 3.1.3.6). Catalysed by 5'/3'-nucleotidase: B8281_00535.
  trans-3-Chloroallyl aldehyde <=> trans-3-Chloro-2-propene-1-ol. trans-3-Chloro-2-propene-1-ol + NAD+ <=> trans-3-Chloroallyl aldehyde + NADH + H+ (R05233, EC 1.1.1.1). Catalysed by acetaldehyde dehydrogenase / alcohol dehydrogenase: B8281_09525; alcohol dehydrogenase, propanol-preferring: B8281_14395.
  trans-3-Chloro-2-propene-1-ol <=> trans-1,3-Dichloropropene. trans-1,3-Dichloropropene + H2O <=> trans-3-Chloro-2-propene-1-ol + Hydrochloric acid (R05367, EC 3.8.1.5). Catalysed by haloalkane dehalogenase: B8281_11695.
  cis-3-Chloroallyl aldehyde <=> cis-3-Chloro-2-propene-1-ol. cis-3-Chloro-2-propene-1-ol + NAD+ <=> cis-3-Chloroallyl aldehyde + NADH + H+ (R05234, EC 1.1.1.1). Catalysed by acetaldehyde dehydrogenase / alcohol dehydrogenase: B8281_09525; alcohol dehydrogenase, propanol-preferring: B8281_14395.
  cis-3-Chloro-2-propene-1-ol <=> cis-1,3-Dichloropropene. cis-1,3-Dichloropropene + H2O <=> cis-3-Chloro-2-propene-1-ol + Hydrochloric acid (R05368, EC 3.8.1.5). Catalysed by haloalkane dehalogenase: B8281_11695.
  2-Chloroethanol <=> 1,2-Dichloroethane. 1,2-Dichloroethane + H2O <=> 2-Chloroethanol + Hydrochloric acid (R05284, EC 3.8.1.5). Catalysed by haloalkane dehalogenase: B8281_11695.
  Chloroacetic acid <=> Glycolate. Chloroacetic acid + H2O <=> Glycolate + Hydrochloric acid (R05287, EC 3.8.1.2, 3.8.1.3). Catalysed by 2-haloacid dehalogenase: B8281_13335; haloacetate dehalogenase: B8281_04215.
  4-Chlorocatechol <=> 5-Chloro-2-hydroxymuconic semialdehyde. 4-Chlorocatechol + Oxygen <=> 5-Chloro-2-hydroxymuconic semialdehyde (R05406, EC 1.13.11.2). Catalysed by catechol 2,3-dioxygenase: B8281_08295.
  L-Allothreonine <=> Glycine. L-Allothreonine <=> Glycine + Acetaldehyde (R06171, EC 4.1.2.48). Catalysed by threonine aldolase: B8281_05230.
  (R)-Lipoate <=> Lipoyl-AMP. ATP + (R)-Lipoate <=> Diphosphate + Lipoyl-AMP (R07770, EC 6.3.1.20). Catalysed by lipoate---protein ligase: B8281_09905.
  1D-chiro-Inositol <=> 1-Keto-D-chiro-inositol. 1D-chiro-Inositol + NAD+ <=> 1-Keto-D-chiro-inositol + NADH + H+ (R09951, EC 1.1.1.369). Catalysed by myo-inositol 2-dehydrogenase / D-chiro-inositol 1-dehydrogenase: B8281_03245, B8281_03250.
  Linamarin <=> Acetone cyanohydrin. Linamarin + H2O <=> Acetone cyanohydrin + beta-D-Glucose (R10040, EC 3.2.1.21). Catalysed by beta-glucosidase: B8281_00265, B8281_02415, B8281_02420, B8281_02430, B8281_04585; beta-glucosidase: B8281_04070, B8281_08645, B8281_09340.
  Propane-1,2-diol <=> Hydroxyacetone. Propane-1,2-diol + NAD+ <=> Hydroxyacetone + NADH + H+ (R10717, EC 1.1.1.6). Catalysed by glycerol dehydrogenase: B8281_00190.
  (S)-2-Aminobutanoate <=> 2-Oxobutanoate. (S)-2-Aminobutanoate + 2-Oxoglutarate <=> 2-Oxobutanoate + L-Glutamate (R10991, EC 2.6.1.42). Catalysed by branched-chain amino acid aminotransferase: B8281_09890, B8281_13715.
  (R)-Lipoate <=> Enzyme N6-(lipoyl)lysine. ATP + (R)-Lipoate + [Lipoyl-carrier protein]-L-lysine <=> Protein N6-(lipoyl)lysine + AMP + Diphosphate (R11143, EC 6.3.1.20). Catalysed by lipoate---protein ligase: B8281_09905.
  Isomaltose <=> D-Glucose. Isomaltose + H2O <=> alpha-D-Glucose + D-Glucose (R01718, EC 3.2.1.10). Catalysed by oligo-1,6-glucosidase: B8281_09855.
  (R)-Lipoate <=> Lipoylprotein. ATP + (R)-Lipoate + Glycine cleavage system H <=> Lipoylprotein + AMP + Diphosphate (R12433, EC 6.3.1.20). Catalysed by lipoate---protein ligase: B8281_09905.
  Dihydrolipoate <=> Dihydrolipoyl-AMP. ATP + Dihydrolipoate <=> Dihydrolipoyl-AMP + Diphosphate (R12434). Catalysed by lipoate---protein ligase: B8281_09905.
  Bilirubin <=> Biliverdin. Bilirubin + Oxidised coenzyme F420-(gamma-Glu)n <=> Biliverdin + Reduced coenzyme F420-(gamma-Glu)n (R12481, EC 1.3.98.-). Catalysed by F420H(2)-dependent biliverdin reductase: B8281_14420.
  Daidzin <=> Daidzein. Daidzin + H2O <=> Daidzein + beta-D-Glucose (R13051, EC 3.2.1.21). Catalysed by beta-glucosidase: B8281_00265, B8281_02415, B8281_02420, B8281_02430, B8281_04585; beta-glucosidase: B8281_04070, B8281_08645, B8281_09340.
  Acyl-[acyl-carrier protein] + Malonyl-[acyl-carrier protein] <=> 3-Oxoacyl-[acyl-carrier protein] + CO2 + Acyl-carrier protein (R02768, EC 2.3.1.179). Catalysed by 3-oxoacyl-[acyl-carrier-protein] synthase II: B8281_04795, B8281_10940.
  1,3,4,6-Tetrachloro-1,4-cyclohexadiene + H2O <=> 2,4,5-Trichloro-2,5-cyclohexadiene-1-ol + Hydrochloric acid (R05369, EC 3.8.1.5). Catalysed by haloalkane dehalogenase: B8281_11695.
  2,4,5-Trichloro-2,5-cyclohexadiene-1-ol + H2O <=> 2,5-Dichloro-2,5-cyclohexadiene-1,4-diol + Hydrochloric acid (R05370, EC 3.8.1.5). Catalysed by haloalkane dehalogenase: B8281_11695.

[Other genes on the map]
  B8281_09245: ATP synthase F0 subunit A [K02108]
  B8281_09255: F0F1 ATP synthase subunit B [K02109]
  B8281_09250: ATP synthase F0 subunit C [K02110]
  B8281_09265: ATP synthase subunit alpha [K02111; EC 7.1.2.2, 7.2.2.1]
  B8281_09275: F0F1 ATP synthase subunit beta [K02112; EC 7.1.2.2, 7.2.2.1]
  B8281_09260: F0F1 ATP synthase subunit delta [K02113]
  B8281_04460: ATP synthase F1 subunit epsilon [K02114]
  B8281_09280: ATP synthase F1 subunit epsilon [K02114]
  B8281_09270: F0F1 ATP synthase subunit gamma [K02115]
  B8281_11350: cytochrome ubiquinol oxidase subunit I [K02274; EC 7.1.1.9]
  B8281_11345: cytochrome c oxidase subunit II [K02275; EC 7.1.1.9]
  B8281_11380: cytochrome B [K02276; EC 7.1.1.9]
  B8281_03255: glucosamine-6-phosphate deaminase [K02564; EC 3.5.99.6]
  B8281_15760: glucosamine-6-phosphate deaminase [K02564; EC 3.5.99.6]
  B8281_11920: glycosyl transferase [K02849; EC 2.4.99.25]
  B8281_14515: peptidoglycan glycosyltransferase [K03587; EC 3.4.16.4]
  B8281_05770: NADH dehydrogenase FAD-containing subunit [K03885; EC 1.6.5.9]
  B8281_07780: NADH dehydrogenase FAD-containing subunit [K03885; EC 1.6.5.9]
  B8281_08280: NADH dehydrogenase FAD-containing subunit [K03885; EC 1.6.5.9]
  B8281_11375: cystathionine beta-lyase [K03889; EC 7.1.1.8]
  B8281_11370: ubiquinol-cytochrome C reductase [K03890; EC 7.1.1.8]
  B8281_11365: ubiquinol-cytochrome c reductase cytochrome b subunit [K03891; EC 7.1.1.8]
  B8281_03740: cell division protein FtsI [K05364]
  B8281_07205: D-alanyl-D-alanine carboxypeptidase/D-alanyl-D-alanine-endopeptidase [K07259; EC 3.4.16.4, 3.4.21.-]
  B8281_04390: peptidase M15 [K07260; EC 3.4.17.14]
  B8281_09165: peptidase M15 [K07260; EC 3.4.17.14]
  B8281_09550: hypothetical protein [K07260; EC 3.4.17.14]
  B8281_16825: hypothetical protein [K07260; EC 3.4.17.14]
  B8281_09605: PKD domain-containing protein [K08738]
  B8281_09650: hypothetical protein [K08738]
  B8281_04975: hypothetical protein [K16937; EC 1.8.5.2]
  B8281_09800: DoxX family protein [K16937; EC 1.8.5.2]
  B8281_01355: N-acyl-D-glucosamine 2-epimerase [K18479; EC 5.3.1.31]
  B8281_11355: cytochrome C oxidase subunit IV [K27109; EC 7.1.1.9]

This pathway is Metabolic pathways - Cellulosimicrobium sp. TH-20.
KEGG pathway cet01100

[Modules complete in this genome]
  Valine/isoleucine biosynthesis, pyruvate => valine / 2-oxobutanoate => isoleucine (M00019)
  Serine biosynthesis, glycerate-3P => serine (M00020)
  Cysteine biosynthesis, serine => cysteine (M00021)
  C10-C20 isoprenoid biosynthesis, bacteria (M00364)
  C10-C20 isoprenoid biosynthesis, archaea (M00365)
  Histidine biosynthesis, PRPP => histidine (M00026)
  Ornithine biosynthesis, glutamate => ornithine (M00028)
  De novo purine biosynthesis, PRPP + glutamine => IMP (M00048)
  Adenine ribonucleotide biosynthesis, IMP => ADP,ATP (M00049)
  Guanine ribonucleotide biosynthesis, IMP => GDP,GTP (M00050)
  Pyrimidine ribonucleotide biosynthesis, UMP => UDP/UTP,CDP/CTP (M00052)
  Deoxyribonucleotide biosynthesis, ADP/GDP/CDP/UDP => dATP/dGTP/dCTP/dUTP (M00053)
  beta-Oxidation, acyl-CoA synthesis (M00086)
  Histidine degradation, histidine => N-formiminoglutamate => glutamate (M00045)
  NADH:quinone oxidoreductase, prokaryotes (M00144)
  Succinate dehydrogenase, prokaryotes (M00149)
  Citrate cycle, first carbon oxidation, oxaloacetate => 2-oxoglutarate (M00010)
  Citrate cycle, second carbon oxidation, 2-oxoglutarate => oxaloacetate (M00011)
  Glyoxylate cycle (M00012)
  Glycolysis, core module involving three-carbon compounds (M00002)
  Pentose phosphate pathway (Pentose phosphate cycle) (M00004)
  PRPP biosynthesis, ribose-5P => PRPP (M00005)
  Pentose phosphate pathway, oxidative phase, glucose-6P => ribulose-5P (M00006)
  Glycolysis (Embden-Meyerhof pathway), glucose => pyruvate (M00001)
  NAD biosynthesis, aspartate => quinolinate => NAD (M00115)
  Pantothenate biosynthesis, valine/L-aspartate => pantothenate (M00119)
  Pentose phosphate pathway, non-oxidative phase, fructose-6P => ribose-5P (M00007)
  Citrate cycle (TCA cycle, Krebs cycle) (M00009)
  Proline biosynthesis, glutamate => proline (M00015)
  Methionine biosynthesis, aspartate => homoserine => methionine (M00017)
  Threonine biosynthesis, aspartate => homoserine => threonine (M00018)
  Coenzyme A biosynthesis, pantothenate => CoA (M00120)
  C5 isoprenoid biosynthesis, non-mevalonate pathway (M00096)
  Cytochrome bc1 complex respiratory unit (M00151)
  Cytochrome c oxidase, prokaryotes (M00155)
  UDP-Glc biosynthesis, Glc => UDP-Glc (M00549)
  Glycine cleavage system (M00621)
  Dissimilatory nitrate reduction, nitrate => ammonia (M00530)
  Isoleucine biosynthesis, threonine => 2-oxobutanoate => isoleucine (M00570)
  F-type ATPase, prokaryotes and chloroplasts (M00157)
  Phosphate acetyltransferase-acetate kinase pathway, acetyl-CoA => acetate (M00579)
  Leucine biosynthesis, 2-oxoisovalerate => 2-oxoisocaproate (M00432)
  CAM (Crassulacean acid metabolism), dark (M00168)
  Pyruvate oxidation, pyruvate => acetyl-CoA (M00307)
  Arginine biosynthesis, ornithine => arginine (M00844)
  Siroheme biosynthesis, glutamyl-tRNA => siroheme (M00846)
  dTDP-L-Rha biosynthesis, Glc-1P => dTDP-L-Rha (M00793)
  Lipoic acid biosynthesis, plants and bacteria, octanoyl-ACP => dihydrolipoyl-E2/H (M00881)
  Pyrimidine deoxyribonucleotide biosynthesis, UDP => dTTP (M00938)
  Proline degradation, proline => glutamate (M00970)
  Heme biosynthesis, bacteria, glutamyl-tRNA => coproporphyrin III => heme (M00926)
  UDP-GlcNAc biosynthesis, prokaryotes, Fru-6P => UDP-GlcNAc (M00909)
  Pyridoxal phosphate biosynthesis, R5P + glyceraldehyde-3P + glutamine => pyridoxal-P (M00916)
  UDP-MurNAc biosynthesis, Fru-6P => UDP-MurNAc (M00995)
  Ornithine-ammonia cycle (M00978)
  Galactofuranan biosynthesis, decaprenyl phosphate + UDP-GlcNAc (+ dTDP-Rha/UDP-Galf) => GL-5 (M00888)
  UDP-ManNAcA biosynthesis, UDP-GlcNAc => UDP-ManNAcA (M01014)
  UDP-Galf biosynthesis, UDP-Glc => UDP-Galf (M01004)
  Methylcitrate cycle (M00982)
  GDP-Man biosynthesis, Fru-6P => GDP-Man (M01000)

[Related pathways]
  Glycolysis / Gluconeogenesis; Citrate cycle (TCA cycle); Pentose phosphate pathway; Pentose and glucuronate interconversions; Fructose and mannose metabolism; Galactose metabolism; Ascorbate and aldarate metabolism; Fatty acid biosynthesis; Fatty acid degradation; Ubiquinone and other terpenoid-quinone biosynthesis; Oxidative phosphorylation; Arginine biosynthesis; Purine metabolism; Pyrimidine metabolism; Alanine, aspartate and glutamate metabolism; Glycine, serine and threonine metabolism; Monobactam biosynthesis; Cysteine and methionine metabolism; Valine, leucine and isoleucine degradation; Valine, leucine and isoleucine biosynthesis; Lysine biosynthesis; Lysine degradation; Penicillin and cephalosporin biosynthesis; Arginine and proline metabolism; Carbapenem biosynthesis; Histidine metabolism; Tyrosine metabolism; Phenylalanine metabolism; Chlorocyclohexane and chlorobenzene degradation; Benzoate degradation; Tryptophan metabolism; Phenylalanine, tyrosine and tryptophan biosynthesis; Novobiocin biosynthesis; beta-Alanine metabolism; Taurine and hypotaurine metabolism; Selenocompound metabolism; Cyanoamino acid metabolism; D-Amino acid metabolism; Glutathione metabolism; Starch and sucrose metabolism; Other glycan degradation; Other types of O-glycan biosynthesis; Mannose type O-glycan biosynthesis; Amino sugar and nucleotide sugar metabolism; Streptomycin biosynthesis; Polyketide sugar unit biosynthesis; Acarbose and validamycin biosynthesis; Lipopolysaccharide biosynthesis; O-Antigen nucleotide sugar biosynthesis; O-Antigen repeat unit biosynthesis; Exopolysaccharide biosynthesis; Peptidoglycan biosynthesis; Teichoic acid biosynthesis; Glycerolipid metabolism; Inositol phosphate metabolism; Glycerophospholipid metabolism; alpha-Linolenic acid metabolism; Sphingolipid metabolism; Pyruvate metabolism; Xylene degradation; Chloroalkane and chloroalkene degradation; Naphthalene degradation; Aminobenzoate degradation; Glyoxylate and dicarboxylate metabolism; Propanoate metabolism; Styrene degradation; Butanoate metabolism; C5-Branched dibasic acid metabolism; One carbon pool by folate; Methane metabolism; Carbon fixation by Calvin cycle; Other carbon fixation pathways; Thiamine metabolism; Riboflavin metabolism; Vitamin B6 metabolism; Nicotinate and nicotinamide metabolism; Pantothenate and CoA biosynthesis; Biotin metabolism; Lipoic acid metabolism; Folate biosynthesis; Porphyrin metabolism; Terpenoid backbone biosynthesis; Carotenoid biosynthesis; Pinene, camphor and geraniol degradation; Nitrogen metabolism; Sulfur metabolism; Degradation of flavonoids; Biosynthesis of various plant secondary metabolites; Biosynthesis of unsaturated fatty acids; Biosynthesis of enediyne antibiotics
